AGORA2 Escherichia coli NC101: Pentose phosphate pathway
Organism: Escherichia coli NC101
30 reactions and 44 genes.

- 5-Dehydro-D-gluconate + H+ + NADPH <=> D-gluconate + NADP+ in the cytosol. 5-dehydro-D-gluconate reductase (EC 1.1.1.69), no gene assigned.
- D-gluconate => 2-Dehydro-3-deoxy-D-gluconate + H2O in the cytosol. Gluconate dehydratase (EC 4.2.1.39), encoded by WP_001273939.1.
- ATP + D-gluconate => 6-Phospho-D-gluconate + ADP + H+ in the cytosol. gluconokinase (EC 2.7.1.12), encoded by (ECNC101_RS02820 or WP_000108320.1) or (WP_000108320.1 or ECNC101_RS02820).
- 6-Phospho-D-gluconate => 2-Dehydro-3-deoxy-D-gluconate 6-phosphate + H2O in the cytosol. 6-phosphogluconate dehydratase (EC 4.2.1.12), encoded by 753642.3.2499_2.peg.
- 2-Dehydro-3-deoxy-D-gluconate 6-phosphate => Glyceraldehyde 3-phosphate + Pyruvate in the cytosol. 2-dehydro-3-deoxy-phosphogluconate aldolase (EC 4.1.2.14), no gene assigned.
- 2-deoxy-D-ribose 5-phosphate(2-) <=> Acetaldehyde + Glyceraldehyde 3-phosphate in the cytosol. 2-Deoxy-D-ribose-5-phosphate acetaldehyde-lyase (EC 4.1.2.4), encoded by ECNC101_RS06665.
- Glyceraldehyde 3-phosphate + Sedoheptulose 7-phosphate <=> D-Erythrose 4-phosphate + D-Fructose 6-phosphate in the cytosol. Transaldolase (EC 2.2.1.2), encoded by 753642.3.2643_41.peg or 753642.3.3635_41.peg.
- Sedoheptulose 1,7-bisphosphate <=> Dihydroxyacetone phosphate + D-Erythrose 4-phosphate in the cytosol. Sedoheptulose 1,7-bisphosphate D-glyceraldehyde-3-phosphate-lyase (EC 4.1.2.13), encoded by ECNC101_RS22485 or ECNC101_RS09755 or WP_000440772.1.
- D-Erythrose 4-phosphate + D-xylulose 5-phosphate(2-) <=> D-Fructose 6-phosphate + Glyceraldehyde 3-phosphate in the cytosol. Transketolase (EC 2.2.1.1), encoded by 753642.3.181_42.peg or 753642.3.2642_42.peg or 753642.3.3343_42.peg.
- H+ + Thiamine diphosphate + D-xylulose 5-phosphate(2-) <=> alpha,beta-Dihydroxyethyl-ThDP + Glyceraldehyde 3-phosphate in the cytosol. D-xylulose-5-phosphate:thiamin diphosphate glycolaldehydetransferase, encoded by WP_000006816.1.
- alpha-D-Ribose 5-phosphate + D-xylulose 5-phosphate(2-) <=> Glyceraldehyde 3-phosphate + Sedoheptulose 7-phosphate in the cytosol. Transketolase (EC 2.2.1.1), encoded by 753642.3.181_42.peg or 753642.3.2642_42.peg or 753642.3.3343_42.peg.
- ATP + Sedoheptulose 7-phosphate => ADP + H+ + Sedoheptulose 1,7-bisphosphate in the cytosol. ATPSedoheptulose 7-phosphate 1-phosphotransferase (EC 2.7.1.11), encoded by ECNC101_RS14480.
- 6-Phospho-D-gluconate + NADP+ => CO2 + NADPH + D-ribulose 5-phosphate(2-) in the cytosol. Phosphogluconate Dehydrogenase (EC 1.1.1.351, 1.1.1.44), encoded by 753642.3.3064_18.peg.
- D-ribulose 5-phosphate(2-) <=> D-xylulose 5-phosphate(2-) in the cytosol. Ribulose 5-Phosphate 3-Epimerase (EC 5.1.3.1), encoded by (ECNC101_RS02540 or WP_000816280.1) or (ECNC101_RS09475 or WP_001028394.1).
- alpha-D-Ribose 5-phosphate <=> D-ribulose 5-phosphate(2-) in the cytosol. Ribose-5-Phosphate Isomerase (EC 5.3.1.6), encoded by 753642.3.4044_40.peg.
- ATP + 2-deoxy-D-ribose => 2-deoxy-D-ribose 5-phosphate(2-) + ADP + H+ in the cytosol. Deoxyribokinase (EC 2.7.1.15), encoded by ECNC101_RS04415 or WP_000350265.1 or WP_000196718.1 or ECNC101_RS23035 or WP_001361088.1.
- 2-Deoxy-D-ribose 1-phosphate <=> 2-deoxy-D-ribose 5-phosphate(2-) in the cytosol. 2-Deoxy-D-Ribose 1-Phosphate 1, 5-Phosphomutase Ec:5.4.2.7, encoded by (WP_000816471.1 or WP_000090646.1 or ECNC101_RS06675) or ECNC101_RS05595.
- D-Glucose 6-phosphate + NADP+ => 6-phospho-D-glucono-1,5-lactone + H+ + NADPH in the cytosol. glucose 6-phosphate dehydrogenase, encoded by WP_000301727.1 or ECNC101_RS12095.
- 6-phospho-D-glucono-1,5-lactone + H2O => 6-Phospho-D-gluconate + H+ in the cytosol. 6-Phosphogluconolactonase (EC 3.1.1.31), encoded by 753642.3.903_32.peg.
- D-glucose [periplasm] + H2O [periplasm] + Ubiquinone-8 [cytosol] => D-gluconate [periplasm] + H+ [periplasm] + Ubiquinol-8 [cytosol]. Glucose dehydrogenase (ubiquinone-8 as acceptor), periplasmatic, no gene assigned.
- beta D-glucose + Menaquinone 8 <=> Gluconolactone + Menaquinol 8 in the cytosol. beta-D-Glucose:quinone 1-oxoreductase (menaquinone), encoded by 753642.3.3498_17.peg.
- beta D-glucose + Ubiquinone-8 => Gluconolactone + Ubiquinol-8 in the cytosol. beta-D-Glucose:quinone 1-oxoreductase (ubiquinone), irreversible, encoded by 753642.3.3498_17.peg.
- Sedoheptulose + ATP <=> Sedoheptulose 1-phosphate + ADP + H+ in the cytosol. ATP:Sedoheptulose 1-Phosphotransferase (EC 2.7.1.3), encoded by ECNC101_RS23280.
- 5-Dehydro-D-gluconate + H+ + NADH <=> L-Idonate + NAD+ in the cytosol. L-idonate 5-dehydrogenase (EC 1.1.1.264), no gene assigned.
- alpha-D-Ribose 1-phosphate <=> alpha-D-Ribose 5-phosphate in the cytosol. Phosphopentomutase (EC 5.4.2.-, 5.4.2.2, 5.4.2.7), encoded by (ECNC101_RS06675 or WP_000816471.1 or WP_000090646.1) or (ECNC101_RS15250 or WP_000775770.1) or ECNC101_RS05595.
- ATP + alpha-D-Ribose 5-phosphate <=> AMP + H+ + 5-Phospho-alpha-D-ribose 1-diphosphate in the cytosol. Phosphoribosylpyrophosphate Synthetase (EC 2.7.6.1), encoded by WP_001298109.1 or ECNC101_RS14125.
- ATP + D-ribose => ADP + H+ + alpha-D-Ribose 5-phosphate in the cytosol. Ribokinase (EC 2.7.1.15), encoded by WP_000350265.1 or ECNC101_RS04415 or WP_000196718.1 or ECNC101_RS23035 or WP_001361088.1.
- ATP + D-ribulose => ADP + H+ + D-ribulose 5-phosphate(2-) in the cytosol. D-Ribulokinase (EC 2.7.1.47), encoded by (ECNC101_RS07075 or WP_000951865.1) or (ECNC101_RS09790 or WP_001195616.1).
- ATP + L-Ribulose => ADP + H+ + L-Ribulose 5-phosphate in the cytosol. L-ribulokinase (L-ribulose) (EC 2.7.1.16), encoded by ECNC101_RS07075 or WP_000951865.1.
- ATP + D-xylulose => ADP + H+ + D-xylulose 5-phosphate(2-) in the cytosol. Xylulokinase (EC 2.7.1.17), encoded by ECNC101_RS03490.

Genes: ECNC101_RS04415, WP_000350265.1, WP_000196718.1, ECNC101_RS23035, WP_001361088.1, ECNC101_RS06665, 753642.3.2499_2.peg, ECNC101_RS22485, ECNC101_RS09755, WP_000440772.1, WP_000301727.1, ECNC101_RS12095, WP_001273939.1, 753642.3.3064_18.peg, ECNC101_RS02820, WP_000108320.1, 753642.3.3498_17.peg, ECNC101_RS23280, ECNC101_RS14480, 753642.3.903_32.peg, ECNC101_RS06675, WP_000816471.1, WP_000090646.1, ECNC101_RS15250, WP_000775770.1, ECNC101_RS05595, WP_001298109.1, ECNC101_RS14125, ECNC101_RS07075, WP_000951865.1, ECNC101_RS09790, WP_001195616.1, ECNC101_RS02540, WP_000816280.1, ECNC101_RS09475, WP_001028394.1, 753642.3.4044_40.peg, 753642.3.2643_41.peg, 753642.3.3635_41.peg, WP_000006816.1, 753642.3.181_42.peg, 753642.3.2642_42.peg, 753642.3.3343_42.peg, ECNC101_RS03490